One subsystem of 1206745.3 (emmamglass/Bacterial_Pathogens_GENRE_Database), a genome-scale metabolic model of Helicobacter cinaedi CCUG 18818 = ATCC BAA-847: 22 reactions and 24 genes.
The model file names no subsystems; reactions are grouped by the subsystem or pathway that their identifiers have in BiGG, VMH, KEGG or MetaCyc, so a group may be only a fragment of its pathway.
The model names genes by KEGG entries, such as pth:PTH_2281. These are probably homologs, not this organism's own genes.

1. chitobiose N-acetylglucosaminohydrolase, EC 3.2.1.52
   Chitobiose + H2O <-> 2 N-Acetyl-beta-D-glucosamine  (cytosol)
   Genes: pth:PTH_2281

2. acetyl-CoA:UDP-4-amino-4,6-dideoxy-N-acetyl-beta-L-altrosamine 4-N-acetyltransferase, EC 2.3.1.-, 2.3.1.202
   UDP-2-acetamido-4-amino-2,4,6-trideoxy-beta-L-altrose + Acetyl-CoA -> UDP-2,4-bis(acetamido)-2,4,6-trideoxy-beta-L-altropyranose + CoA + H+  (cytosol)
   Genes: hcp:HCN_1784

3. Ctp:N-Glycoloylneuraminate Cytidylyltransferase, EC 2.7.7.43
   NeuNGc + CTP -> CMP-NeuNGc + PPi + H+  (cytosol)
   Genes: rgn:RGna_11990

4. phosphoenolpyruvate:2,4-bis(acetylamino)-2,4,6-trideoxy-beta-L-altropyranose transferase (phosphate-hydrolysing, 2,7-acetylamino-transfering, 2-carboxy-2-oxoethyl-forming), EC 2.5.1.97
   2,4-Bis(acetamido)-2,4,6-trideoxy-beta-L-altropyranose + H2O + Phosphoenolpyruvate -> 5,7-Bis(acetylamino)-3,5,7,9-tetradeoxy-L-glycero-alpha-L-manno-2-nonulopyranosonic acid + Phosphate  (cytosol)
   Genes: hcp:HCN_1783

5. CTP:pseudaminate cytidylyltransferase, EC 2.7.7.81
   CTP + 5,7-Bis(acetylamino)-3,5,7,9-tetradeoxy-L-glycero-alpha-L-manno-2-nonulopyranosonic acid -> CMP-5,7-diacetamido-3,5,7,9-tetradeoxy-L-glycero-alpha-L-manno-non-2-ulopyranosonate + PPi + H+  (cytosol)
   Genes: ebf:D782_1587 or abx:ABK1_0088 or hcb:HCBAA847_2061

6. UDP-N-acetylmuramate:NADP+ oxidoreductase, EC 1.1.1.158, 1.3.1.98
   UDP-MurNAc + NADP <-> UDP-N-acetylglucosamine enolpyruvate + NADPH + H+  (cytosol)
   Genes: hcb:HCBAA847_1325

7. UDP-N-acetylmuramate:NADP+ oxidoreductase, EC 1.1.1.158, 1.3.1.98
   UDP-MurNAc + NAD <-> NADH + H+ + UDP-N-acetylglucosamine enolpyruvate  (cytosol)
   Genes: hcb:HCBAA847_1325

8. Phosphoglucosamine Mutase, EC 5.4.2.10
   D-Glucosamine phosphate <-> D-Glucosamine1-phosphate  (cytosol)
   Genes: hcp:HCN_0901

9. Glucosamine-1-Phosphate N-Acetyltransferase, EC 2.3.1.157
   D-Glucosamine1-phosphate + Acetyl-CoA -> CoA + H+ + N-Acetyl-D-glucosamine1-phosphate  (cytosol)
   Genes: hcb:HCBAA847_0156

10. Udp-N-Acetylglucosamine Diphosphorylase, EC 2.7.7.23
   N-Acetyl-D-glucosamine1-phosphate + UTP <-> PPi + UDP-N-acetylglucosamine  (cytosol)
   Genes: hcb:HCBAA847_0156

11. Udp-N-Acetylglucosamine Hydro-Lyase (Inverting; Udp-2-Acetamido-2,6-Dideoxy-Beta-L-Arabino-Hexos-4-Ulose-Forming), EC 4.2.1.115
   UDP-N-acetylglucosamine -> UDP-2-acetamido-2,6-dideoxy-beta-L-arabino-4-hexulose + H2O  (cytosol)
   Genes: hcp:HCN_1966

12. Udp-4-Amino-4,6-Dideoxy-N-Acetyl-Beta-L-Altrosamine:2-Oxoglutarate Aminotransferase, EC 2.6.1.92
   UDP-2-acetamido-4-amino-2,4,6-trideoxy-beta-L-altrose + 2-Oxoglutarate <-> L-Glutamate + UDP-2-acetamido-2,6-dideoxy-beta-L-arabino-4-hexulose  (cytosol)
   Genes: mcub:MCBB_1288 or hcb:HCBAA847_1760 or sulr:B649_00710

13. rxn07474, EC 2.6.1.87, 2.6.1.92
   UDP-L-Ara4O + L-Glutamate <-> UDP-L-Ara4N + 2-Oxoglutarate  (cytosol)
   Genes: geo:Geob_1552

14. UDP-N-acetyl-D-glucosamine 2-epimerase, EC 5.1.3.14
   UDP-N-acetylglucosamine <-> UDP-N-acetyl-D-mannosamine  (cytosol)
   Genes: csh:Closa_2918 or rpon:G3256_17725 or tped:TPE_0195

15. Phosphoenolpyruvate:Udp-N-Acetyl-D-Glucosamine 1-Carboxyvinyl-Transferase, EC 2.5.1.7
   UDP-N-acetylglucosamine + Phosphoenolpyruvate -> UDP-N-acetylglucosamine enolpyruvate + Phosphate  (cytosol)
   Genes: hcp:HCN_0401

16. rxn04703, EC 1.1.1.-
   H2O + 2 NAD + UDP-N-acetyl-D-galactosamine <-> UDP-N-acetyl-D-galactosaminuronic acid + 2 NADH + 3 H+  (cytosol)
   Genes: hcp:HCN_0854

17. Udp-4-Deoxy-4-Formamido-L-Arabinose:Undecaprenyl-Phosphate 4-Deoxy-4-Formamido-L-Arabinosyltransferase, EC 2.4.2.-, 2.7.8.30
   UDP-L-Ara4FN + H+ + Undecaprenylphosphate <-> Undecaprenyl phosphate alpha-L-Ara4FN + UDP  (cytosol)
   Genes: rvi:RVIR1_03430 or pne:Pnec_0439

18. phosphoenolpyruvate:N-acetyl-D-mannosamine C-(1-carboxyvinyl)transferase (phosphate-hydrolysing, 2-carboxy-2-oxoethyl-forming), EC 2.5.1.56
   N-Acetyl-D-mannosamine + H2O + Phosphoenolpyruvate -> Phosphate + 5-acetamido-3,5-dideoxy-D-glycero-beta-D-galacto-non-2-ulopyranosonate  (cytosol)
   Genes: sbz:A464_2222

19. CTP:N-acetylneuraminate cytidylyltransferase, EC 2.7.7.43
   5-acetamido-3,5-dideoxy-D-glycero-beta-D-galacto-non-2-ulopyranosonate + CTP -> CMP-N-acetylneuraminate + PPi + H+  (cytosol)
   Genes: rgn:RGna_11990

20. Phosphoenolpyruvate:N-Acetyl-D-Mannosamine-6-Phosphate C-(1-Carboxyvinyl)Transferase (Phosphate-Hydrolysing, 2-Carboxy-2-Oxoethyl-Forming), EC 2.5.1.56, 2.5.1.57
   N-Acetylmannosamine 6-phosphate + H2O + Phosphoenolpyruvate -> N-Acetylneuraminate 9-phosphate + Phosphate  (cytosol)
   Genes: sbz:A464_2222

21. [1,4-(N-Acetyl-beta-D-glucosaminyl)]n glycanohydrolase, EC 3.2.1.14
   H2O <-> N-Acetyl-D-glucosaminide  (cytosol)
   Genes: roc:HF520_08005

22. [1,4-(N-Acetyl-beta-D-glucosaminyl)]n glycanohydrolase, EC 3.2.1.14
   H2O -> N-Acetyl-beta-D-glucosamine  (cytosol)
   Genes: roc:HF520_08005

Subsystem: Amino sugar and nucleotide sugar metabolism